Propanoate metabolism in Clostridiaceae bacterium BRH_c20a
Subsystem of 1629719.0 (lanl/friendlyNets), a genome-scale metabolic model of Clostridiaceae bacterium BRH_c20a. It holds 8 reactions and 21 genes.
The model file names no subsystems; reactions are grouped by the subsystem or pathway that their identifiers have in BiGG, VMH, KEGG or MetaCyc, so a group may be only a fragment of its pathway.

1. Propane-1,2-diol hydro-lyase, EC 4.2.1.28
   1,2-Propanediol -> Propanal + H2O  (cytosol)
   Genes: KJS20104.1 or KJS20103.1 or KJS20105.1

2. Propane-1,3-diol:NAD+ 1-oxidoreductase, EC 1.1.1.1, 1.1.1.202
   NADH + H+ + Propanal <-> Optal + NAD  (cytosol)
   Genes: KJS22554.1 or KJS20169.1 or KJS23249.1 or KJS19856.1

3. propanoyl-CoA:formate C-propanoyltransferase, EC 2.3.1.-, 2.3.1.54
   CoA + 2-Oxobutyrate <-> Formate + Propionyl-CoA  (cytosol)
   Genes: KJS22685.1 or KJS19780.1 or KJS19551.1 or KJS20148.1 or KJS21980.1 or KJS19801.1

4. propanoyl-CoA:phosphate propanoyltransferase, EC 2.3.1.-, 2.3.1.222, 2.3.1.8
   Phosphate + Propionyl-CoA <-> Propionyl phosphate + CoA  (cytosol)
   Genes: KJS18950.1

5. glycerone-phosphate phosphate-lyase (methylglyoxal-forming), EC 4.2.3.3
   Glycerone-phosphate -> 2-Oxopropanal + Phosphate  (cytosol)
   Genes: KJS21641.1

6. Propionyladenylate:CoA propionyltransferase, EC 6.2.1.1, 6.2.1.17
   Propionyladenylate + CoA -> AMP + H+ + Propionyl-CoA  (cytosol)
   Genes: KJS18900.1

7. Acetoacetyl-CoA:acetate CoA-transferase, EC 2.8.3.-, 2.8.3.8
   Acetate + Acetoacetyl-CoA <-> Acetyl-CoA + Acetoacetate  (cytosol)
   Genes: KJS19776.1 or KJS19776.1

8. 2-oxobutanoate:ferredoxin 2-oxidoreductase (CoA-propanoylating), EC 1.2.7.1, 1.2.7.2
   CoA + 2-Oxobutyrate + 2 Oxidizedferredoxin -> CO2 + H+ + Propionyl-CoA + 2 Reducedferredoxin  (cytosol)
   Genes: KJS19555.1 or KJS19556.1 or KJS19557.1 or KJS19554.1

Genes: KJS20104.1, KJS20103.1, KJS20105.1, KJS22685.1, KJS19780.1, KJS19551.1, KJS20148.1, KJS21980.1, KJS19801.1, KJS21641.1, KJS18950.1, KJS18900.1, KJS22554.1, KJS20169.1, KJS23249.1, KJS19856.1, KJS19776.1, KJS19555.1, KJS19556.1, KJS19557.1, KJS19554.1